One subsystem of Lactobacillus kalixensis DSM 16043 (Tjmoutinho/Lactobacillus), a genome-scale metabolic model of Lactobacillus kalixensis DSM 16043: 6 reactions and 5 genes.
The model file names no subsystems; reactions are grouped by the subsystem or pathway that their identifiers have in BiGG, VMH, KEGG or MetaCyc, so a group may be only a fragment of its pathway.

reaction | equation | compartment | EC | gene rule | PMID
ATP:thiamine diphosphotransferase | ATP + Thiamin <=> AMP + TPP + H+ | cytosol | 2.7.6.2 | 1423763_._3_._peg_._565 | -
ATP:thiamin-phosphate phosphotransferase | ATP + H+ + Thiamine phosphate <=> ADP + TPP | cytosol | 2.7.4.16 | 1423763_._3_._peg_._1912 | -
Thiamin hydrolase | H2O + Thiamin => H+ + Toxopyrimidine + 4-Methyl-5--2-hydroxyethyl-thiazole | cytosol | 3.5.99.2 | 1423763_._3_._peg_._1189 | -
ATP:4-amino-5-hydroxymethyl-2-methylpyrimidine 5-phosphotransferase | ATP + Toxopyrimidine <=> ADP + H+ + 4-Amino-5-phosphomethyl-2-methylpyrimidine | cytosol | 2.7.1.49 | 1423763_._3_._peg_._1408 | -
ATP:4-amino-2-methyl-5-phosphomethylpyrimidine phosphotransferase | ATP + H+ + 4-Amino-5-phosphomethyl-2-methylpyrimidine <=> ADP + 4-Amino-2-methyl-5-diphosphomethylpyrimidine | cytosol | 2.7.4.7 | 1423763_._3_._peg_._1408 | -
1-Deoxy-D-xylulose-5-phosphate pyruvate-lyase (carboxylating) | Pyruvate + H+ + Glyceraldehyde3-phosphate => CO2 + 1-deoxy-D-xylulose5-phosphate | cytosol | 2.2.1.7 | 1423763_._3_._peg_._1484 | -

Genes: 1423763_._3_._peg_._1408, 1423763_._3_._peg_._565, 1423763_._3_._peg_._1189, 1423763_._3_._peg_._1484, 1423763_._3_._peg_._1912

Subsystem: Thiamine metabolism